Organism: Bos taurus
Category: Metabolic

Summary:
A triglyceride (TG, triacylglycerol, TAG, or triacylglyceride) is an ester derived from glycerol and three fatty acids. Triglycerides are the main constituents of body fat in humans and other animals, as well as vegetable fat. They are also present in the blood to enable the bidirectional transference of adipose fat and blood glucose from the liver, and are a major component of human skin oils (Wikipedia). De novo biosynthesis of triglycerides is also known as the phosphatidic acid pathway, and it is mainly associated with the liver and adipose tissue. All membrane-localized enzymes are coloured dark green in the image. First, dihydroxyacetone phosphate (or glycerone phosphate) from glycolysis is used by the cytosolic enzyme glycerol-3-phosphate dehydrogenase [NAD(+)] to synthesize sn-glycerol 3-phosphate. Second, the mitochondrial outer membrane enzyme glycerol-3-phosphate acyltransferase esterifies an acyl-group to the sn-1 position of sn-glycerol 3-phosphate to form 1-acyl-sn-glycerol 3-phosphate (lysophosphatidic acid or LPA). The next three steps are localized to the endoplasmic reticulum membrane. The enzyme 1-acyl-sn-glycerol-3-phosphate acyltransferase converts LPA into phosphatidic acid (1,2-diacyl-sn-glycerol 3-phosphate) by esterifying an acyl-group to the sn-2 position of the glycerol backbone. Next, magnesium-dependent phosphatidate phosphatase catalyzes the conversion of phosphatidic acid into diacylglycerol. Last, the enzyme diacylglycerol O-acyltransferase synthesizes triacylglycerol from diacylglycerol and a fatty acyl-CoA.

Reactions and transport:
1. NADH + Dihydroxyacetone phosphate + Hydrogen Ion => NAD + Glycerol 3-phosphate; catalyst: Glycerol-3-phosphate dehydrogenase [NAD(+)], cytoplasmic (GPD1)
2. Heneicosanoyl-CoA + Glycerol 3-phosphate => Coenzyme A + LPA(21:0/0:0); catalyst: Dihydroxyacetone phosphate acyltransferase (GNPAT)
3. Transport: LPA(21:0/0:0) [Mitochondrial Outer Membrane] => LPA(21:0/0:0) [Endoplasmic Reticulum Membrane]
4. LPA(21:0/0:0) + Octanoyl-CoA => Coenzyme A + PA(21:0/8:0); catalyst: 1-acyl-sn-glycerol-3-phosphate acyltransferase alpha (AGPAT1)
5. Water + PA(21:0/8:0) => DG(21:0/8:0/0:0) + Phosphate; catalyst: Lipin 1 (LPIN1)
6. DG(21:0/8:0/0:0) + Docosanoyl-CoA => Coenzyme A + TG(21:0/8:0/22:0); catalyst: Diacylglycerol O-acyltransferase 1 (DGAT1)

Linked pathways:
Glycolysis via Dihydroxyacetone phosphate

Proteins:
Glycerol-3-phosphate dehydrogenase [NAD(+)], cytoplasmic (GPD1, Q5EA88); Dihydroxyacetone phosphate acyltransferase (GNPAT, A4IF87); Lipin 1 (LPIN1, E1BPE8); Diacylglycerol O-acyltransferase 1 (DGAT1, Q8MK44); 1-acyl-sn-glycerol-3-phosphate acyltransferase alpha (AGPAT1, Q95JH2)

Metabolites:
Coenzyme A; DG(21:0/8:0/0:0); Dihydroxyacetone phosphate; Docosanoyl-CoA; Glycerol 3-phosphate; Heneicosanoyl-CoA; Hydrogen Ion; LPA(21:0/0:0); NAD; NADH; Octanoyl-CoA; PA(21:0/8:0); Phosphate; TG(21:0/8:0/22:0); Water

Pathway: De Novo Triacylglycerol Biosynthesis TG(21:0/8:0/22:0) (SMP0108362, PW109404)